dTDP-N-acetylthomosamine biosynthesis in Megasphaera sp. MJR8396C
Subsystem of 2775506928_genes (wtscott31/megasphaera-mjr8396c-gem), a genome-scale metabolic model of Megasphaera sp. MJR8396C. It holds 3 reactions and 4 genes.

reaction | equation | compartment | EC | gene rule | PMID
rxn01675_c0: dTTP:alpha-D-glucose-1-phosphate thymidylyltransferase | Glucose-1-phosphate + TTP <=> PPi + dTDPglucose | cytosol | 2.7.7.24 | 2776383100 | -
rxn01997_c0: dTDPglucose 4,6-hydro-lyase | dTDPglucose => H2O + dTDP-4-oxo-6-deoxy-D-glucose | cytosol | 4.2.1.46 | 2776383101 | -
rxn11409_c0: dTDP-4-amino-4,6-dideoxy-D-glucose acetyltransferase | Acetyl-CoA + dTDP-4-amino-4,6-dideoxy-D-galactose => H+ + CoA + dTDP-4-acetamido-4,6-dideoxy-D-galactose | cytosol | 2.3.1.39 | 2776381761 or 2776382958 | -